132 (SBRG/bigg_models): Transport, Outer Membrane Porin (part 1 of 2)
Organism: an organism or community that the file does not name
271 reactions and 6 genes.

- (R)-Propane-1,2-diol [extracellular] <-> (R)-Propane-1,2-diol [periplasm]. (R)-Propane-1,2-diol transport via diffusion (extracellular to periplasm), encoded by ECED1_0275 or ECED1_0959 or ECED1_2681.
- (S)-Propane-1,2-diol [extracellular] <-> (S)-Propane-1,2-diol [periplasm]. (S)-Propane-1,2-diol transport via diffusion (extracellular to periplasm), encoded by ECED1_0275 or ECED1_0959 or ECED1_2681.
- 2',3'-Cyclic AMP [extracellular] <-> 2',3'-Cyclic AMP [periplasm]. 23cAMP transport via diffusion (extracellular to periplasm), encoded by ECED1_0275 or ECED1_0959 or ECED1_2681.
- 2',3'-Cyclic CMP [extracellular] <-> 2',3'-Cyclic CMP [periplasm]. 23cCMP transport via diffusion (extracellular to periplasm), encoded by ECED1_0275 or ECED1_0959 or ECED1_2681.
- 2',3'-Cyclic GMP [extracellular] <-> 2',3'-Cyclic GMP [periplasm]. 23cGMP transport via diffusion (extracellular to periplasm), encoded by ECED1_0275 or ECED1_0959 or ECED1_2681.
- 2',3'-Cyclic UMP [extracellular] <-> 2',3'-Cyclic UMP [periplasm]. 23cUMP transport via diffusion (extracellular to periplasm), encoded by ECED1_0275 or ECED1_0959 or ECED1_2681.
- 2,3-diaminopropionate [extracellular] <-> 2,3-diaminopropionate [periplasm]. 2,3-diaminopropionate transport via diffusion, encoded by ECED1_0275 or ECED1_0959 or ECED1_2681.
- meso-2,6-Diaminoheptanedioate [extracellular] <-> meso-2,6-Diaminoheptanedioate [periplasm]. Meso-2,6-Diaminoheptanedioate transport via diffusion (extracellular to periplasm), encoded by ECED1_0275 or ECED1_0959 or ECED1_2681.
- 3,4-Dihydroxyphenylacetaldehyde [extracellular] <-> 3,4-Dihydroxyphenylacetaldehyde [periplasm]. Dihydroxyphenylacetaldehyde transport via diffusion (extracellular to periplasm), encoded by ECED1_0275 or ECED1_0959 or ECED1_2681.
- 3'-AMP [extracellular] <-> 3'-AMP [periplasm]. 3AMP transport via diffusion (extracellular to periplasm), encoded by ECED1_0275 or ECED1_0959 or ECED1_2681.
- 3'-cmp [extracellular] <-> 3'-cmp [periplasm]. 3CMP transport via diffusion (extracellular to periplasm), encoded by ECED1_0275 or ECED1_0959 or ECED1_2681.
- 3'-GMP [extracellular] <-> 3'-GMP [periplasm]. 3GMP transport via diffusion (extracellular to periplasm), encoded by ECED1_0959 or ECED1_2681 or ECED1_0275.
- 3-Hydroxypropanoate [extracellular] <-> 3-Hydroxypropanoate [periplasm]. 3-hydroxypropionate transport via diffusion (extracellular to periplasm), encoded by ECED1_0959 or ECED1_2681 or ECED1_0275.
- L-alanine-D-glutamate-meso-2,6-diaminoheptanedioate [extracellular] <-> L-alanine-D-glutamate-meso-2,6-diaminoheptanedioate [periplasm]. LalaDgluMdap (tripeptide) transport via diffusion (extracellular to periplasm), encoded by ECED1_0275 or ECED1_0959 or ECED1_2681.
- 3'-UMP [extracellular] <-> 3'-UMP [periplasm]. 3UMP transport via diffusion (extracellular to periplasm), encoded by ECED1_0275 or ECED1_0959 or ECED1_2681.
- 4-Hydroxyphenylacetaldehyde [extracellular] <-> 4-Hydroxyphenylacetaldehyde [periplasm]. 4-hydroxyphenylacetaldehyde transport via diffusion (extracellular to periplasm), encoded by ECED1_0275 or ECED1_0959 or ECED1_2681.
- L-alanine-D-glutamate-meso-2,6-diaminoheptanedioate-D-alanine [extracellular] <-> L-alanine-D-glutamate-meso-2,6-diaminoheptanedioate-D-alanine [periplasm]. LalaDgluMdapDala (pentapeptide) transport via diffusion (extracellular to periplasm), encoded by ECED1_0275 or ECED1_0959 or ECED1_2681.
- 5-Dehydro-D-gluconate [extracellular] <-> 5-Dehydro-D-gluconate [periplasm]. 5-Dehydro-D-gluconate transport via diffusion (extracellular to periplasm), encoded by ECED1_0275 or ECED1_0959 or ECED1_2681.
- 5-Methylthio-D-ribose [extracellular] <-> 5-Methylthio-D-ribose [periplasm]. 5-Methylthio-D-ribose transport via proton diffusion (extracellular to periplasm), encoded by ECED1_0959 or ECED1_2681 or ECED1_0275.
- 4-Aminobutanoate [extracellular] <-> 4-Aminobutanoate [periplasm]. 4-aminobutyrate transport via diffusion (extracellular to periplasm), encoded by ECED1_0275 or ECED1_0959 or ECED1_2681.
- Acetoacetate [extracellular] <-> Acetoacetate [periplasm]. Acetoacetate transport via diffusion (extracellular to periplasm), encoded by ECED1_0275 or ECED1_0959 or ECED1_2681.
- Acetaldehyde [extracellular] <-> Acetaldehyde [periplasm]. Acetaldehyde transport via diffusion (extracellular to periplasm), encoded by ECED1_0275 or ECED1_0959 or ECED1_2681.
- N-Acetyl-D-galactosamine 1-phosphate [extracellular] <-> N-Acetyl-D-galactosamine 1-phosphate [periplasm]. N-acetyl-D-galactosamine 1-phosphate transport via diffusion (extracellular to periplasm), encoded by ECED1_0275 or ECED1_0959 or ECED1_2681.
- N-Acetyl-D-galactosamine [extracellular] <-> N-Acetyl-D-galactosamine [periplasm]. N-acetyl-D-galactosamine transport via diffusion (extracellular to periplasm), encoded by ECED1_0275 or ECED1_0959 or ECED1_2681.
- N-Acetyl-D-glucosamine 1-phosphate [extracellular] <-> N-Acetyl-D-glucosamine 1-phosphate [periplasm]. N-acetyl-D-glucosamine 1-phosphate transport via diffusion (extracellular to periplasm), encoded by ECED1_0275 or ECED1_0959 or ECED1_2681.
- N-Acetyl-D-glucosamine [extracellular] <-> N-Acetyl-D-glucosamine [periplasm]. N-Acetyl-D-glucosamine transport via diffusion (extracellular to periplasm), encoded by ECED1_0275 or ECED1_0959 or ECED1_2681.
- N-Acetyl-D-mannosamine [extracellular] <-> N-Acetyl-D-mannosamine [periplasm]. N-acetyl-D-mannosamine transport via diffusion (extracellular to periplasm), encoded by ECED1_0275 or ECED1_0959 or ECED1_2681.
- N-Acetylmuramate [extracellular] -> N-Acetylmuramate [periplasm]. N-acetylmuramate transport via diffusion (extracellular to periplasm), encoded by ECED1_0275 or ECED1_0959 or ECED1_2681.
- O-Acetyl-L-serine [extracellular] <-> O-Acetyl-L-serine [periplasm]. O-Acetyl-L-serine transport via diffusion (extracellular to periplasm), encoded by ECED1_2681 or ECED1_0275 or ECED1_0959.
- Acetate [extracellular] <-> Acetate [periplasm]. Acetate transport via diffusion (extracellular to periplasm), encoded by ECED1_0275 or ECED1_0959 or ECED1_2681.
- Adenine [extracellular] <-> Adenine [periplasm]. Adenine transport via diffusion (extracellular to periplasm), encoded by ECED1_0275 or ECED1_0959 or ECED1_2681.
- Agmatine [extracellular] <-> Agmatine [periplasm]. Agmatine transport via diffusion (extracellular to periplasm), encoded by ECED1_0275 or ECED1_0959 or ECED1_2681.
- 2-Oxoglutarate [extracellular] <-> 2-Oxoglutarate [periplasm]. Alpha-ketoglutarate transport via diffusion (extracellular to periplasm), encoded by ECED1_0275 or ECED1_0959 or ECED1_2681.
- D-Alanyl-D-alanine [extracellular] <-> D-Alanyl-D-alanine [periplasm]. D-alanyl-D-alanine (DalaDala) transport via diffusion (extracellular to periplasm), encoded by ECED1_0275 or ECED1_0959 or ECED1_2681.
- L-Alanine [extracellular] <-> L-Alanine [periplasm]. L-alanine transport via diffusion (extracellular to periplasm), encoded by ECED1_0275 or ECED1_0959 or ECED1_2681.
- Allantoin [extracellular] <-> Allantoin [periplasm]. Allantoin transport via diffusion (extracellular to periplasm), encoded by ECED1_0275 or ECED1_0959 or ECED1_2681.
- D-Allose [extracellular] <-> D-Allose [periplasm]. Allose transport via diffusion (extracellular to periplasm), encoded by ECED1_0275 or ECED1_0959 or ECED1_2681.
- AMP [extracellular] <-> AMP [periplasm]. AMP transport via diffusion (extracellular to periplasm), encoded by ECED1_2681 or ECED1_0959 or ECED1_0275.
- N-Acetyl-D-glucosamine(anhydrous)N-Acetylmuramic acid [extracellular] <-> N-Acetyl-D-glucosamine(anhydrous)N-Acetylmuramic acid [periplasm]. GlcNAc-anhMurNAc transport via diffusion (extracellular to periplasm), encoded by ECED1_0275 or ECED1_0959 or ECED1_2681.
- Arbutin [extracellular] -> Arbutin [periplasm]. Arbutin transport via diffusion (extracellular to periplasm), encoded by ECED1_2681 or ECED1_0275 or ECED1_0959.
- L-Arabinose [extracellular] <-> L-Arabinose [periplasm]. L-arabinose transport via diffusion (extracellular to periplasm), encoded by ECED1_0275 or ECED1_0959 or ECED1_2681.
- L-Arginine [extracellular] <-> L-Arginine [periplasm]. L-arginine transport via diffusion (extracellular to periplasm), encoded by ECED1_0275 or ECED1_0959 or ECED1_2681.
- L-Ascorbate [extracellular] <-> L-Ascorbate [periplasm]. L-ascorbate transport via diffusion (extracellular to periplasm), encoded by ECED1_0275 or ECED1_0959 or ECED1_2681.
- L-Asparagine [extracellular] <-> L-Asparagine [periplasm]. L-asparagine transport via diffusion (extracellular to periplasm), encoded by ECED1_0275 or ECED1_0959 or ECED1_2681.
- arsenite [extracellular] <-> arsenite [periplasm]. Arsenite transport via diffusion (extracellular to periplasm), encoded by ECED1_0275 or ECED1_0959 or ECED1_2681.
- L-Aspartate [extracellular] <-> L-Aspartate [periplasm]. L-aspartate transport via diffusion (extracellular to periplasm), encoded by ECED1_0275 or ECED1_0959 or ECED1_2681.
- beta-Alanine [extracellular] <-> beta-Alanine [periplasm]. Beta-alanine transport via diffusion (extracellular to periplasm), encoded by ECED1_0275 or ECED1_0959 or ECED1_2681.
- Biotin [extracellular] <-> Biotin [periplasm]. Biotin transport via diffusion (extracellular to periplasm), encoded by ECED1_2681 or ECED1_0275 or ECED1_0959.
- butanesulfonate [extracellular] <-> butanesulfonate [periplasm]. Butanesulfonate transport via diffusion (extracellular to periplasm), encoded by ECED1_0275 or ECED1_0959 or ECED1_2681.
- Butyrate (n-C4:0) [extracellular] <-> Butyrate (n-C4:0) [periplasm]. Butyrate transport via diffusion (extracellular to periplasm), encoded by ECED1_0275 or ECED1_0959 or ECED1_2681.
- Calcium [extracellular] <-> Calcium [periplasm]. Calcium (Ca+2) transport via diffusion (extracellular to periplasm) (EC 3.6.3.8), encoded by ECED1_0275 or ECED1_0959 or ECED1_2681.
- Cadmium [extracellular] <-> Cadmium [periplasm]. Cadmium (Cd+2) transport via diffusion (extracellular to periplasm), encoded by ECED1_0275 or ECED1_0959 or ECED1_2681.
- Cys-Gly [extracellular] <-> Cys-Gly [periplasm]. L-Cysteinylglycine transport via diffusion (extracellular to periplasm), encoded by ECED1_0275 or ECED1_0959 or ECED1_2681.
- Choline [extracellular] <-> Choline [periplasm]. Choline transport via diffusion (extracellular to periplasm), encoded by ECED1_0275 or ECED1_0959 or ECED1_2681.
- N,N'-diacetylchitobiose [extracellular] <-> N,N'-diacetylchitobiose [periplasm]. Chitobiose transport via diffusion (extracellular to periplasm), encoded by ECED1_2681 or ECED1_0959 or ECED1_0275.
- Citrate [extracellular] <-> Citrate [periplasm]. Citrate transport via diffusion (extracellular to periplasm), encoded by ECED1_0275 or ECED1_0959 or ECED1_2681.
- Chloride [extracellular] <-> Chloride [periplasm]. Chloride (Cl-1) transport via diffusion (extracellular to periplasm), encoded by ECED1_0275 or ECED1_0959 or ECED1_2681.
- CMP [extracellular] <-> CMP [periplasm]. CMP transport via diffusion (extracellular to periplasm), encoded by ECED1_0275 or ECED1_0959 or ECED1_2681.
- Chloramphenicol [extracellular] <-> Chloramphenicol [periplasm]. Chloramphenicol transport via diffusion (extracellular to periplasm), encoded by ECED1_2681 or ECED1_0959 or ECED1_0275.
- CO2 [extracellular] <-> CO2 [periplasm]. CO2 transport via diffusion (extracellular to periplasm), encoded by ECED1_0275 or ECED1_0959 or ECED1_2681.
- Co2+ [extracellular] <-> Co2+ [periplasm]. Cobalt (Co+2) transport via diffusion (extracellular to periplasm), encoded by ECED1_0275 or ECED1_0959 or ECED1_2681.
- D-Carnitine [extracellular] <-> D-Carnitine [periplasm]. D-carnitine transport via diffusion (extracellular to periplasm), encoded by ECED1_2681 or ECED1_0959 or ECED1_0275.
- L-Carnitine [extracellular] <-> L-Carnitine [periplasm]. L-carnitine transport via diffusion (extracellular to periplasm), encoded by ECED1_0275 or ECED1_0959 or ECED1_2681.
- Cytosine [extracellular] <-> Cytosine [periplasm]. Cytosine transport via diffusion (extracellular to periplasm), encoded by ECED1_0275 or ECED1_0959 or ECED1_2681.
- Cu2+ [extracellular] <-> Cu2+ [periplasm]. Copper (Cu+2) transport via diffusion (extracellular to periplasm), encoded by ECED1_2681 or ECED1_0275 or ECED1_0959.
- Cu+ [extracellular] <-> Cu+ [periplasm]. Copper (Cu+1) transport via diffusion (extracellular to periplasm), encoded by ECED1_0275 or ECED1_0959 or ECED1_2681.
- Hydrogen cyanide [extracellular] <-> Hydrogen cyanide [periplasm]. Cyanide transport via diffusion (extracellular to periplasm), encoded by ECED1_0275 or ECED1_0959 or ECED1_2681.
- Cyanate [extracellular] <-> Cyanate [periplasm]. Cyanate transport via diffusion (extracellular to periplasm), encoded by ECED1_0275 or ECED1_0959 or ECED1_2681.
- D-Cysteine [extracellular] <-> D-Cysteine [periplasm]. D-cysteine transport via diffusion (extracellular to periplasm), encoded by ECED1_0275 or ECED1_0959 or ECED1_2681.
- L-Cysteine [extracellular] <-> L-Cysteine [periplasm]. L-cysteine transport via diffusion (extracellular to periplasm), encoded by ECED1_0275 or ECED1_0959 or ECED1_2681.
- Cytidine [extracellular] <-> Cytidine [periplasm]. Cytidine transport via diffusion (extracellular to periplasm), encoded by ECED1_0275 or ECED1_0959 or ECED1_2681.
- D-Lactate [extracellular] <-> D-Lactate [periplasm]. D-LACtex, encoded by ECED1_0275 or ECED1_0959 or ECED1_2681.
- D-Alanine [extracellular] <-> D-Alanine [periplasm]. D-Alanine transport via diffusion (extracellular to periplasm), encoded by ECED1_0275 or ECED1_0959 or ECED1_2681.
- dAMP [extracellular] <-> dAMP [periplasm]. DAMP transport via diffusion (extracellular to periplasm), encoded by ECED1_0275 or ECED1_0959 or ECED1_2681.
- 1,5-Diaminopentane [extracellular] <-> 1,5-Diaminopentane [periplasm]. 1,5-Diaminopentane transport via diffusion (extracellular to periplasm), encoded by ECED1_0275 or ECED1_0959 or ECED1_2681.
- Decanoate (n-C10:0) [extracellular] <-> Decanoate (n-C10:0) [periplasm]. Decanoate transport via diffusion (extracellular to periplasm), encoded by ECED1_0275 or ECED1_0959 or ECED1_2681.
- dCMP [extracellular] <-> dCMP [periplasm]. DCMP transport via diffusion (extracellular to periplasm), encoded by ECED1_0275 or ECED1_0959 or ECED1_2681.
- 2-Dehydro-3-deoxy-D-gluconate [extracellular] <-> 2-Dehydro-3-deoxy-D-gluconate [periplasm]. 2-dehydro-3-deoxy-D-gluconate transport via diffusion (extracellular to periplasm), encoded by ECED1_0959 or ECED1_2681 or ECED1_0275.
- dGMP [extracellular] <-> dGMP [periplasm]. DGMP transport via diffusion (extracellular to periplasm), encoded by ECED1_0275 or ECED1_0959 or ECED1_2681.
- Deoxyguanosine [extracellular] <-> Deoxyguanosine [periplasm]. Deoxyguanosine transport via diffusion (extracellular to periplasm), encoded by ECED1_0275 or ECED1_0959 or ECED1_2681.
- Dihydroxyacetone [extracellular] <-> Dihydroxyacetone [periplasm]. Dihydroxyacetone transport via diffusion (extracellular to periplasm), encoded by ECED1_0275 or ECED1_0959 or ECED1_2681.
- dIMP [extracellular] <-> dIMP [periplasm]. DIMP transport via diffusion (extracellular to periplasm), encoded by ECED1_0275 or ECED1_0959 or ECED1_2681.
- Deoxyinosine [extracellular] <-> Deoxyinosine [periplasm]. Deoxyinosine transport via diffusion (extracellular to periplasm), encoded by ECED1_0275 or ECED1_0959 or ECED1_2681.
- Dimethyl sulfoxide [extracellular] <-> Dimethyl sulfoxide [periplasm]. Dimethyl sulfoxide transport via diffusion (extracellular to periplasm), encoded by ECED1_0275 or ECED1_0959 or ECED1_2681.
- Dimethyl sulfide [extracellular] <-> Dimethyl sulfide [periplasm]. Dimethyl sulfide transport via diffusion (extracellular to periplasm), encoded by ECED1_0275 or ECED1_0959 or ECED1_2681.
- Dopamine [extracellular] <-> Dopamine [periplasm]. Dopamine transport via diffusion (extracellular to periplasm), encoded by ECED1_0275 or ECED1_0959 or ECED1_2681.
- doxorubicin [extracellular] <-> doxorubicin [periplasm]. Doxorubicin transport via diffusion (extracellular to periplasm), encoded by ECED1_2681 or ECED1_0959 or ECED1_0275.
- D-Serine [extracellular] <-> D-Serine [periplasm]. D-serine transport via diffusion (extracellular to periplasm), encoded by ECED1_0275 or ECED1_0959 or ECED1_2681.
- dTMP [extracellular] <-> dTMP [periplasm]. DTMP transport via diffusion (extracellular to periplasm), encoded by ECED1_0275 or ECED1_0959 or ECED1_2681.
- dUMP [extracellular] <-> dUMP [periplasm]. DUMP transport via diffusion (extracellular to periplasm), encoded by ECED1_0275 or ECED1_0959 or ECED1_2681.
- Ethanolamine [extracellular] <-> Ethanolamine [periplasm]. Ethanolamine transport via diffusion (extracellular), encoded by ECED1_0275 or ECED1_0959 or ECED1_2681.
- ethanesulfonate [extracellular] <-> ethanesulfonate [periplasm]. Ethanesulfonate transport via diffusion (extracellular to periplasm), encoded by ECED1_0275 or ECED1_0959 or ECED1_2681.
- Ethanol [extracellular] <-> Ethanol [periplasm]. Ethanol transport via diffusion (extracellular to periplasm), encoded by ECED1_0275 or ECED1_0959 or ECED1_2681.
- D-Fructose 6-phosphate [extracellular] <-> D-Fructose 6-phosphate [periplasm]. Fructose 6-phosphate transport via diffusion (extracellular to periplasm), encoded by ECED1_0275 or ECED1_0959 or ECED1_2681.
- Formaldehyde [extracellular] <-> Formaldehyde [periplasm]. Formaldehyde transport via diffusion (extracellular to periplasm), encoded by ECED1_0275 or ECED1_0959 or ECED1_2681.
- Fe2+ [extracellular] <-> Fe2+ [periplasm]. Iron (II) transport via diffusion (extracellular to periplasm), encoded by ECED1_0275 or ECED1_0959 or ECED1_2681.
- Fe3+ [extracellular] <-> Fe3+ [periplasm]. Iron (III) transport via diffusion (extracellular to periplasm), encoded by ECED1_0275 or ECED1_0959 or ECED1_2681.
- Formate [extracellular] <-> Formate [periplasm]. Formate transport via diffusion (extracellular to periplasm), encoded by ECED1_0275 or ECED1_0959 or ECED1_2681.
- fructoselysine [extracellular] <-> fructoselysine [periplasm]. Fructoselysine transporter via diffusion (extracellular), encoded by ECED1_0275 or ECED1_0959 or ECED1_2681.
- D-Fructuronate [extracellular] <-> D-Fructuronate [periplasm]. D-fructuronate transport via diffusion (extracellular), encoded by ECED1_0275 or ECED1_0959 or ECED1_2681.
- D-Fructose [extracellular] <-> D-Fructose [periplasm]. D-fructose transport via diffusion (extracellular to periplasm), encoded by ECED1_0275 or ECED1_0959 or ECED1_2681.
- L-Fucose [extracellular] <-> L-Fucose [periplasm]. L-fucose transport via diffusion (extracellular to periplasm), encoded by ECED1_0275 or ECED1_0959 or ECED1_2681.
- Fumarate [extracellular] <-> Fumarate [periplasm]. Fumarate transport via diffusion (extracellular to periplasm), encoded by ECED1_0275 or ECED1_0959 or ECED1_2681.
- fusidic acid [extracellular] <-> fusidic acid [periplasm]. Fusidic acid transport via diffusion (extracellular to periplasm), encoded by ECED1_2681 or ECED1_0959 or ECED1_0275.
- D-Glucose 1-phosphate [extracellular] <-> D-Glucose 1-phosphate [periplasm]. D-glucose 1-phosphate transport via diffusion, encoded by ECED1_0275 or ECED1_0959 or ECED1_2681.
- sn-Glycero-3-phosphocholine [extracellular] <-> sn-Glycero-3-phosphocholine [periplasm]. Glycero-3-phosphocholine transport via diffusion (extracellular to periplasm), encoded by ECED1_0275 or ECED1_0959 or ECED1_2681.
- sn-Glycero-3-phosphoethanolamine [extracellular] <-> sn-Glycero-3-phosphoethanolamine [periplasm]. Glycero-3-phosphoethanolamine transport via diffusion (extracellular to periplasm), encoded by ECED1_0959 or ECED1_2681 or ECED1_0275.
- Glycerophosphoglycerol [extracellular] <-> Glycerophosphoglycerol [periplasm]. Glycerophoglycerol transport via diffusion (extracellular to periplasm), encoded by ECED1_0275 or ECED1_0959 or ECED1_2681.
- sn-Glycero-3-phospho-1-inositol [extracellular] <-> sn-Glycero-3-phospho-1-inositol [periplasm]. Glycero-3-phospho-1-inositol transport via diffusion (extracellular to periplasm), encoded by ECED1_0275 or ECED1_0959 or ECED1_2681.
- Glycerophosphoserine [extracellular] <-> Glycerophosphoserine [periplasm]. Glycerophosphserine transport via diffusion (extracellular to periplasm), encoded by ECED1_0275 or ECED1_0959 or ECED1_2681.
- D-Glucose 6-phosphate [extracellular] <-> D-Glucose 6-phosphate [periplasm]. Glucose 6-phosphate transport via diffusion (extracellular to periplasm), encoded by ECED1_0275 or ECED1_0959 or ECED1_2681.
- alpha-D-Galactose 1-phosphate [extracellular] <-> alpha-D-Galactose 1-phosphate [periplasm]. D-galactose 1-phosphate transport via diffusion (extracellular to periplasm), encoded by ECED1_0275 or ECED1_0959 or ECED1_2681.
- beta D-Galactose [extracellular] <-> beta D-Galactose [periplasm]. Beta D-galactose transport via diffusion (extracellular to periplasm), encoded by ECED1_0275 or ECED1_0959 or ECED1_2681.
- L-Galactonate [extracellular] <-> L-Galactonate [periplasm]. L-galactonate transport via diffusion (extracellular to periplasm), encoded by ECED1_2681 or ECED1_0959 or ECED1_0275.
- D-Galactonate [extracellular] <-> D-Galactonate [periplasm]. D-galactonate transport via diffusion (extracellular to periplasm), encoded by ECED1_0275 or ECED1_0959 or ECED1_2681.
- D-Galactarate [extracellular] <-> D-Galactarate [periplasm]. D-galactarte transport via diffusion (extracellular to periplasm), encoded by ECED1_0275 or ECED1_0959 or ECED1_2681.
- Galactitol [extracellular] <-> Galactitol [periplasm]. Galactitol transport via diffusion (extracellular to periplasm), encoded by ECED1_0275 or ECED1_0959 or ECED1_2681.
- D-Galacturonate [extracellular] <-> D-Galacturonate [periplasm]. D-galacturonate transport via diffusion (extracellular to periplasm), encoded by ECED1_0275 or ECED1_0959 or ECED1_2681.
- D-Galactose [extracellular] <-> D-Galactose [periplasm]. D-galactose transport via diffusion (extracellular to periplasm), encoded by ECED1_0275 or ECED1_0959 or ECED1_2681.
- D-Glucosamine 6-phosphate [extracellular] <-> D-Glucosamine 6-phosphate [periplasm]. D-glucosamine 6-phosphate transport via diffusion (extracellular to periplasm), encoded by ECED1_0275 or ECED1_0959 or ECED1_2681.
- D-Glucosamine [extracellular] <-> D-Glucosamine [periplasm]. D-glucosamine transport via diffusion (extracellular to periplasm), encoded by ECED1_0275 or ECED1_0959 or ECED1_2681.
- gamma-butyrobetaine [extracellular] <-> gamma-butyrobetaine [periplasm]. Gamma-butyrobetaine transport via diffusion (extracellular to periplasm), encoded by ECED1_0275 or ECED1_0959 or ECED1_2681.
- GDP [extracellular] <-> GDP [periplasm]. GDP transport via diffusion (extracellular to periplasm), encoded by ECED1_2681 or ECED1_0959 or ECED1_0275.
- D-Gluconate [extracellular] <-> D-Gluconate [periplasm]. D-gluconate transport via diffusion (extracellular to periplasm), encoded by ECED1_0275 or ECED1_0959 or ECED1_2681.
- D-Glucarate [extracellular] <-> D-Glucarate [periplasm]. D-glucarate transport via diffusion (extracellular to periplasm), encoded by ECED1_0275 or ECED1_0959 or ECED1_2681.
- D-Glucuronate 1-phosphate [extracellular] <-> D-Glucuronate 1-phosphate [periplasm]. D-glucuronate 1-phosphate transport via diffusion (extracellular to periplasm), encoded by ECED1_0275 or ECED1_0959 or ECED1_2681.
- D-Glucuronate [extracellular] <-> D-Glucuronate [periplasm]. D-glucuronat transport via diffusion (extracellular to periplasm), encoded by ECED1_0275 or ECED1_0959 or ECED1_2681.
- D-Glucose [extracellular] <-> D-Glucose [periplasm]. Glucose transport via diffusion (extracellular to periplasm), encoded by ECED1_0275 or ECED1_0959 or ECED1_2681.
- L-Glutamine [extracellular] <-> L-Glutamine [periplasm]. L-glutamine transport via diffusion (extracellular to periplasm), encoded by ECED1_0275 or ECED1_0959 or ECED1_2681.
- L-Glutamate [extracellular] <-> L-Glutamate [periplasm]. L-glutamate transport via diffusion (extracellular to periplasm), encoded by ECED1_0275 or ECED1_0959 or ECED1_2681.
- D-Glyceraldehyde [extracellular] <-> D-Glyceraldehyde [periplasm]. Glyceraldehyde transport via diffusion (extracellular to periplasm), encoded by ECED1_0275 or ECED1_0959 or ECED1_2681.
- Glycine betaine [extracellular] <-> Glycine betaine [periplasm]. Glycine betaine transport via diffusion (extracellular to periplasm), encoded by ECED1_0275 or ECED1_0959 or ECED1_2681.
- Glycerol 2-phosphate [extracellular] <-> Glycerol 2-phosphate [periplasm]. Glycerol-2-phosphate transport via diffusion (extracellular to periplasm), encoded by ECED1_2681 or ECED1_0275 or ECED1_0959.